pentose phosphate pathway in Arabidopsis thaliana
Subsystem of Arnold2014_WT_cold_Loopless (HAHerrmann/FluxSamplingCol0Fum2), a genome-scale metabolic model of Arabidopsis thaliana. It holds 5 reactions and 15 genes.

1. G6P dehydrogenase, EC 1.1.1.49
   Glucose 6-phosphate + Nicotinamide adenine dinucleotide phosphate → H+, proton + Glucono-delta-lactone-6-phosphate + Nicotinamide adenine dinucleotide phosphate - reduced  (chloroplast)
   Genes: G6PD2 [AT5G13110] or G6PD3 [AT1G24280] or G6PD5 [AT3G27300] or G6PD1 [AT5G35790] or G6PD4 [AT1G09420] Closed in the default model.

2. 6-Phosphogluconolactonase, EC 3.1.1.31
   H2O, water + Glucono-delta-lactone-6-phosphate → H+, proton + 6-Phospho-D-gluconate  (chloroplast)
   Genes: PGL1 [AT1G13700] or PGL2 [AT3G49360] or PGL5 [AT5G24420] or PGL4 [AT5G24410] or EMB2024 [AT5G24400] Closed in the default model.

3. 6PG dehydrogenase, EC 1.1.1.44
   Nicotinamide adenine dinucleotide + 6-Phospho-D-gluconate → CO2, carbon dioxide + Ribulose 5-phosphate + Nicotinamide adenine dinucleotide - reduced  (chloroplast)
   Genes: AT3G02360 or AT1G64190 or AT5G41670 Closed in the default model.

4. 6PG dehydrogenase, EC 1.1.1.44
   Nicotinamide adenine dinucleotide phosphate + 6-Phospho-D-gluconate → Ribulose 5-phosphate + CO2, carbon dioxide + Nicotinamide adenine dinucleotide phosphate - reduced  (chloroplast)
   Genes: AT3G02360 or AT1G64190 or AT5G41670 Closed in the default model.

5. Transaldolase, EC 2.2.1.2
   Glyceraldehyde 3-phosphate + Sedoheptulose 7-phosphate → Fructose 6-phosphate + Erythrose 4-phosphate  (chloroplast)
   Genes: TRA2 [AT5G13420] or AT1G12230 Closed in the default model.